Cardiolipin Biosynthesis CL(16:0/16:0/23:0/a-25:0) (SMP0301497)

Organism: Mus musculus
Category: Metabolite Pathway / Metabolic

Description
Cardiolipin (CL) is an important component of the inner mitochondrial membrane where it constitutes about 20% of the total lipid composition. It is essential for the optimal function of numerous enzymes that are involved in mitochondrial energy metabolism (Wikipedia). Cardiolipin biosynthesis occurs mainly in the mitochondria, but there also exists an alternative synthesis route for CDP-diacylglycerol that takes place in the endoplasmic reticulum. This second route may supplement this pathway. All membrane-localized enzymes are coloured dark green in the image. First, dihydroxyacetone phosphate (or glycerone phosphate) from glycolysis is used by the cytosolic enzyme glycerol-3-phosphate dehydrogenase [NAD(+)] to synthesize sn-glycerol 3-phosphate. Second, the mitochondrial outer membrane enzyme glycerol-3-phosphate acyltransferase esterifies an acyl-group to the sn-1 position of sn-glycerol 3-phosphate to form 1-acyl-sn-glycerol 3-phosphate (lysophosphatidic acid or LPA). Third, the enzyme 1-acyl-sn-glycerol-3-phosphate acyltransferase converts LPA into phosphatidic acid (PA or 1,2-diacyl-sn-glycerol 3-phosphate) by esterifying an acyl-group to the sn-2 position of the glycerol backbone. PA is then transferred to the inner mitochondrial membrane to continue cardiolipin synthesis. Fourth, magnesium-dependent phosphatidate cytidylyltransferase catalyzes the conversion of PA into CDP-diacylglycerol. Fifth, CDP-diacylglycerol--glycerol-3-phosphate 3-phosphatidyltransferase synthesizes phosphatidylglycerophosphate (PGP). Sixth, phosphatidylglycerophosphatase and protein-tyrosine phosphatase dephosphorylates PGP to form phosphatidylglycerol (PG). Last, cardiolipin synthase catalyzes the synthesis of cardiolipin by transferring a phosphatidyl group from a second CDP-diacylglycerol to PG. It requires a divalent metal cation cofactor.

Reactions among these elements
1. Dihydroxyacetone phosphate + NADH => Glycerol 3-phosphate + NAD; catalyst: Glycerol-3-phosphate dehydrogenase [NAD(+)], cytoplasmic (Gpd1)

Proteins
Glycerol-3-phosphate dehydrogenase [NAD(+)], cytoplasmic (Gpd1, P13707); Glycerol-3-phosphate dehydrogenase [NAD(+)], cytoplasmic (Gpd1, Q5DTS5); 1-Acyl-sn-glycerol-3-phosphate acyltransferase epsilon (Agpat5, Q9D1E8); 1-acyl-sn-glycerol-3-phosphate acyltransferase epsilon (Agpat5, Q8CGN6); Phosphatidate cytidylyltransferase 2 (Cds2, Q99L43); Phosphatidate cytidylyltransferase 2 (Cds2, Q6NSU1); CDP-diacylglycerol--glycerol-3-phosphate 3-phosphatidyltransferase, mitochondrial (Pgs1, Q8BHF7); CDP-diacylglycerol--glycerol-3-phosphate 3-phosphatidyltransferase, mitochondrial (Pgs1, Q8R4R7); Phosphatidylglycerophosphatase and protein-tyrosine phosphatase 1 (Ptpmt1, Q66GT5); Phosphatidylglycerophosphatase and protein-tyrosine phosphatase 1 (Ptpmt1, Q9D622); Glycerol-3-phosphate acyltransferase; Cardiolipin synthase

Genes in the diagram
Gpam, Crls1

Metabolites
CDP-DG(14:0/14:0); CDP-DG(16:0/14:0); Coenzyme A; Cytidine monophosphate; Cytidine triphosphate; Dihydroxyacetone phosphate; Glycerol 3-phosphate; Hydrogen Ion; LysoPA(16:0/0:0); NAD; NADH; Oleoyl-CoA; PA(16:0/14:0); PG(16:0/16:0); PGP(16:0/14:0); Phosphate; Pyrophosphate; Tetradecanoyl-CoA ; Water

References
PMID 3027100, PMID 3755721, PMID 3015943, PMID 1721057, PMID 16682971, PMID 16141072